Clostridium_acetobutylicum_ATCC_824_SEED_model (marcelo-nd/bacarena_DF): Glycine, serine and threonine metabolism
Organism: Clostridium acetobutylicum ATCC 824
4 reactions and 3 genes.
The model file names no subsystems; reactions are grouped by the subsystem or pathway that their identifiers have in BiGG, VMH, KEGG or MetaCyc, so a group may be only a fragment of its pathway.

reaction | equation | compartment | EC | gene rule | PMID
rxn12191_c0: rxn12191 | NADP + Choline <-> NADPH + H+ + Betaine aldehyde | cytosol_0 | 1.1.1.-, 1.1.1.1 | fig|272562.61.peg.36 or fig|272562.61.peg.62 or fig|272562.61.peg.168 | -
rxn10770_c0: choline dehydrogenase | NAD + Choline <-> NADH + H+ + Betaine aldehyde | cytosol_0 | 1.1.1.1 | fig|272562.61.peg.168 or fig|272562.61.peg.62 or fig|272562.61.peg.36 | -
rxn02667_c0: 1 Aminopropan 2 ol NAD plus oxidoreductase | NAD + 1-Aminopropan-2-ol -> H+ + Aminoacetone + NADH | cytosol_0 | 1.1.1.75 | unknown gene | -
rxn01833_c0: Aminoacetone:oxygen oxidoreductase(deaminating)(flavin-containing) | O2 + Aminoacetone + H2O -> NH3 + H2O2 + 2-Oxopropanal | cytosol_0 | 1.4.3.21, 1.4.3.4 | unknown gene | -